6-hydroxymethyl-dihydropterin diphosphate biosynthesis I in an organism or community that the file does not name
Subsystem of Mada85 (Talon-Jost/SynCom), a genome-scale metabolic model of an organism or community that the file does not name. It holds 6 reactions and 1 gene.

- H2O + GTP -> 2 H+ + Formate + 7,8-Dihydroneopterin 3'-triphosphate in the cytosol. GTP 7,8-8,9-dihydrolase (EC 3.5.4.16), encoded by gnl_DSMZ_unitig_0_quiver_consensus_2708316_2707771.
- H2O + Formamidopyrimidine nucleoside triphosphate <-> H+ + Formate + 2,5-Diaminopyrimidine nucleoside triphosphate in the cytosol. formamidopyrimidine nucleoside triphosphate amidohydrolase (EC 3.5.4.16), encoded by gnl_DSMZ_unitig_0_quiver_consensus_2708316_2707771.
- 2,5-Diaminopyrimidine nucleoside triphosphate <-> 2,5-Diamino-6-(5'-triphosphoryl-3',4'-trihydroxy-2'-oxopentyl)- amino-4-oxopyrimidine in the cytosol. 2,5-Diaminopyrimidine nucleoside triphosphate mutase (EC 3.5.4.16), encoded by gnl_DSMZ_unitig_0_quiver_consensus_2708316_2707771.
- 2,5-Diamino-6-(5'-triphosphoryl-3',4'-trihydroxy-2'-oxopentyl)- amino-4-oxopyrimidine -> H2O + 7,8-Dihydroneopterin 3'-triphosphate in the cytosol. 2-Amino-4-hydroxy-6-(erythro-1,2,3-trihydroxypropyl) dihydropteridine triphosphate hydrolase (EC 3.5.4.16), encoded by gnl_DSMZ_unitig_0_quiver_consensus_2708316_2707771.
- H2O + GTP -> H+ + Formamidopyrimidine nucleoside triphosphate in the cytosol. GTP 8,9-hydrolase (EC 3.5.4.16), encoded by gnl_DSMZ_unitig_0_quiver_consensus_2708316_2707771.
- Dihydroneopterin -> Glycolaldehyde + 6-hydroxymethyl dihydropterin in the cytosol. 2-amino-4-hydroxy-6-(D-erythro-1,2,3-trihydroxypropyl)-7,8-dihydropteridine glycolaldehyde-lyase (EC 4.1.2.25), no gene assigned.